Diterpenoid biosynthesis in Zea mays
Subsystem of Evidenced-Zma-Model_SEED_model (cropsinsilico/tissue-specific-FBA-models), a genome-scale metabolic model of Zea mays. It holds 14 reactions and 11 genes.
The model file names no subsystems; reactions are grouped by the subsystem or pathway that their identifiers have in BiGG, VMH, KEGG or MetaCyc, so a group may be only a fragment of its pathway.

reaction | equation | compartment | EC | gene rule | PMID
ent-Copalyl-diphosphate lyase | Geranylgeranyl diphosphate → Copalyl diphosphate | cytosol_0 | 5.5.1.13 | GRMZM2G081554_T04.CDS or GRMZM2G081554_T02.CDS or GRMZM2G081554_T01.CDS or GRMZM2G081554_T03.CDS or GRMZM2G081554_T05.CDS or GRMZM2G081554_T06.CDS | -
ent-Copalyl-diphosphate diphosphate-lyase | Copalyl diphosphate → PPi + ent-Kaurene + H+ | cytosol_0 | 4.2.3.19 | unknown gene | -
ent-kaur-16-ene,NADPH:oxygen oxidoreductase (hydroxylating) | NADPH + H+ + O2 + ent-Kaurene → Kaurenol + NADP + H2O | cytosol_0 | 1.14.13.78 | GRMZM2G059308_T01.CDS or GRMZM2G059308_T02.CDS | -
ent-Kaur-16-ene,NADPH:oxygen oxidoreductase (hydroxylating) | Kaurenol + NADPH + H+ + O2 → NADP + 2 H2O + Kaurenal | cytosol_0 | 1.14.13.78 | GRMZM2G059308_T01.CDS or GRMZM2G059308_T02.CDS | -
ent-Kaur-16-ene,NADPH:oxygen oxidoreductase (hydroxylating) | NADPH + O2 + Kaurenal → Kaurenic acid + NADP + H2O | cytosol_0 | 1.14.13.78 | GRMZM2G059308_T01.CDS or GRMZM2G059308_T02.CDS | -
ent-Kaur-16-en-19-oate,NADPH:oxygen oxidoreductase (hydroxylating) | Kaurenic acid + NADPH + H+ + O2 → NADP + H2O + (-)-Kaur-16-en-7beta-ol-19-oic acid | cytosol_0 | 1.14.13.79 | GRMZM2G093195_T01.CDS or GRMZM2G089803_T01.CDS | -
ent-Kaur-16-en-19-oate,NADPH:oxygen oxidoreductase (hydroxylating) | NADPH + H+ + O2 + (-)-Kaur-16-en-7beta-ol-19-oic acid → NADP + Gibberellin A12 aldehyde + 2 H2O | cytosol_0 | 1.14.13.79 | GRMZM2G093195_T01.CDS or GRMZM2G089803_T01.CDS | -
ent-Kaur-16-en-19-oate,NADPH:oxygen oxidoreductase (hydroxylating) | NADPH + O2 + Gibberellin A12 aldehyde → Gibberellin A12 + NADP + H2O | cytosol_0 | 1.14.13.79 | GRMZM2G093195_T01.CDS or GRMZM2G089803_T01.CDS | -
(gibberellin-44),2-oxoglutarate:oxygen oxidoreductase | Gibberellin A53 + O2 + 2-Oxoglutarate → Succinate + Gibberellin A44 diacid + CO2 | cytosol_0 | 1.14.11.- | AC203966.5_FGT005.CDS | -
(Gibberellin-44),2-oxoglutarate:oxygen oxidoreductase | O2 + Gibberellin A44 diacid + 2-Oxoglutarate → Succinate + H2O + CO2 + Gibberellin 19 | cytosol_0 | 1.14.11.12 | AC203966.5_FGT005.CDS | -
ent-kaur-16-ene,NADPH:oxygen oxidoreductase (hydroxylating) | NADPH + H+ + O2 + ent-Kaurene → Kaurenol + NADP + H2O | plastid_0 | 1.14.13.78 | GRMZM2G059308_T01.CDS or GRMZM2G059308_T02.CDS | -
ent-Kaur-16-ene,NADPH:oxygen oxidoreductase (hydroxylating) | Kaurenol + NADPH + H+ + O2 → NADP + 2 H2O + Kaurenal | plastid_0 | 1.14.13.78 | GRMZM2G059308_T01.CDS or GRMZM2G059308_T02.CDS | -
ent-kaur-16-ene NADPH oxygen oxidoreductase hydroxylating d0 | NADPH + O2 + Kaurenal → Kaurenic acid + NADP + H2O | plastid_0 | 1.14.13.78 | GRMZM2G059308_T01.CDS or GRMZM2G059308_T02.CDS | -
rxn04468 | Gibberellin A4 → Gibberellin A7 + 2 H+ | cytosol_0 | - | unknown gene | -

Genes: GRMZM2G081554_T04.CDS, GRMZM2G081554_T02.CDS, GRMZM2G081554_T01.CDS, GRMZM2G081554_T03.CDS, GRMZM2G081554_T05.CDS, GRMZM2G081554_T06.CDS, AC203966.5_FGT005.CDS, GRMZM2G059308_T01.CDS, GRMZM2G059308_T02.CDS, GRMZM2G093195_T01.CDS, GRMZM2G089803_T01.CDS